Pathway: Metabolic pathways - Acinetobacter schindleri (part 4 of 6)
KEGG pathway asj01100
Organism: Acinetobacter schindleri (Prokaryotes > Bacteria > other Gammaproteobacteria > Acinetobacter)
Projected from a reference pathway through KEGG orthologs, so not all of it need apply to this organism.
Only part of this genome's gene assignments is listed here.

De novo pyrimidine biosynthesis, glutamine (+ PRPP) => UMP (module M00051, partly present):
Step 2: Carbamoyl phosphate <=> N-Carbamoyl-L-aspartate. Carbamoyl phosphate + L-Aspartate <=> Orthophosphate + N-Carbamoyl-L-aspartate (R01397, EC 2.1.3.2). Catalysed by aspartate carbamoyltransferase catalytic subunit: pyrB (AsACE_CH01051).
Step 3: N-Carbamoyl-L-aspartate <=> (S)-Dihydroorotate. (S)-Dihydroorotate + H2O <=> N-Carbamoyl-L-aspartate (R01993, EC 3.5.2.3). Catalysed by dihydroorotase: pyrC-1 (AsACE_CH00913), pyrC-2 (AsACE_CH01052).
Step 4: (S)-Dihydroorotate <=> Orotate. (S)-Dihydroorotate + Quinone <=> Orotate + Hydroquinone (R01868, EC 1.3.5.2). Catalysed by dihydroorotate dehydrogenase: pyrD (AsACE_CH01074).
Step 5: Orotate + 5-Phospho-alpha-D-ribose 1-diphosphate <=> Orotidine 5'-phosphate. Orotidine 5'-phosphate + Diphosphate <=> Orotate + 5-Phospho-alpha-D-ribose 1-diphosphate (R01870, EC 2.4.2.10). Catalysed by orotate phosphoribosyltransferase: pyrE (AsACE_CH00120).
Step 6: Orotidine 5'-phosphate <=> UMP. Orotidine 5'-phosphate <=> UMP + CO2 (R00965, EC 4.1.1.23). Catalysed by orotidine-5'-phosphate decarboxylase: pyrF (AsACE_CH01705).

Ubiquinone biosynthesis, prokaryotes, chorismate (+ polyprenyl-PP) => ubiquinol (module M00117, partly present):
Step 1: Chorismate <=> 4-Hydroxybenzoate. 4-Hydroxybenzoate + Pyruvate <=> Chorismate (R01302, EC 4.1.3.40). Catalysed by chorismate lyase: ubiC (AsACE_CH00952).
Step 2: 4-Hydroxybenzoate + all-trans-Polyprenyl diphosphate <=> 4-Hydroxy-3-polyprenylbenzoate. all-trans-Polyprenyl diphosphate + 4-Hydroxybenzoate <=> 4-Hydroxy-3-polyprenylbenzoate + Diphosphate (R05000, EC 2.5.1.39). Catalysed by 4-hydroxybenzoate polyprenyltransferase: ubiA (AsACE_CH00953).
Step 3: 4-Hydroxy-3-polyprenylbenzoate <=> 2-Polyprenylphenol. Reaction R04985.
Step 4: 2-Polyprenylphenol <=> 2-Polyprenyl-6-hydroxyphenol. Reaction R08768.
Step 5: 2-Polyprenyl-6-hydroxyphenol <=> 2-Polyprenyl-6-methoxyphenol. 2-Polyprenyl-6-hydroxyphenol + S-Adenosyl-L-methionine <=> 2-Polyprenyl-6-methoxyphenol + S-Adenosyl-L-homocysteine (R08769, EC 2.1.1.222). Catalysed by 2-polyprenyl-6-hydroxyphenyl methylase / 3-demethylubiquinone-9 3-methyltransferase: ubiG (AsACE_CH00048).
Step 6: 2-Polyprenyl-6-methoxyphenol <=> 2-Methoxy-6-all-trans-polyprenyl-1,4-benzoquinol. 2-Polyprenyl-6-methoxyphenol + Oxygen <=> 2-Methoxy-6-all-trans-polyprenyl-1,4-benzoquinol + H2O (R12658, EC 1.14.13.-). Catalysed by 2-octaprenyl-6-methoxyphenol hydroxylase: AsACE_CH00884.
Step 7: 2-Methoxy-6-all-trans-polyprenyl-1,4-benzoquinol <=> 5-Methoxy-2-methyl-3-(all-trans-polyprenyl)benzene-1,4-diol. S-Adenosyl-L-methionine + 2-Methoxy-6-all-trans-polyprenyl-1,4-benzoquinol <=> S-Adenosyl-L-homocysteine + 5-Methoxy-2-methyl-3-(all-trans-polyprenyl)benzene-1,4-diol (R09737, EC 2.1.1.201). Catalysed by demethylmenaquinone methyltransferase / 2-methoxy-6-polyprenyl-1,4-benzoquinol methylase: AsACE_CH00278.
Step 8: 5-Methoxy-2-methyl-3-(all-trans-polyprenyl)benzene-1,4-diol <=> 3-Demethylubiquinol. Reaction R12067.
Step 9: 3-Demethylubiquinol <=> Ubiquinol. S-Adenosyl-L-methionine + 3-Demethylubiquinol <=> S-Adenosyl-L-homocysteine + Ubiquinol (R12657, EC 2.1.1.64). Catalysed by 2-polyprenyl-6-hydroxyphenyl methylase / 3-demethylubiquinone-9 3-methyltransferase: ubiG.

Pyridoxal phosphate biosynthesis, erythrose-4P => pyridoxal-P (module M00124, partly present):
Step 1: D-Erythrose 4-phosphate <=> 4-Phospho-D-erythronate. Reaction R01825.
Step 2: 4-Phospho-D-erythronate <=> 2-Oxo-3-hydroxy-4-phosphobutanoate. 4-Phospho-D-erythronate + NAD+ <=> 2-Oxo-3-hydroxy-4-phosphobutanoate + NADH + H+ (R04210, EC 1.1.1.290). Catalysed by erythronate-4-phosphate dehydrogenase: pdxB (AsACE_CH02006).
Step 3: 2-Oxo-3-hydroxy-4-phosphobutanoate <=> O-Phospho-4-hydroxy-L-threonine. O-Phospho-4-hydroxy-L-threonine + 2-Oxoglutarate <=> 2-Oxo-3-hydroxy-4-phosphobutanoate + L-Glutamate (R05085, EC 2.6.1.52). Catalysed by phosphoserine aminotransferase: serC.
Step 4: O-Phospho-4-hydroxy-L-threonine <=> 2-Amino-3-oxo-4-phosphonooxybutyrate. O-Phospho-4-hydroxy-L-threonine + NAD+ <=> 2-Amino-3-oxo-4-phosphonooxybutyrate + NADH + H+ (R05681, EC 1.1.1.262). Catalysed by 4-hydroxythreonine-4-phosphate dehydrogenase: pdxA (AsACE_CH00605).
Step 5: 2-Amino-3-oxo-4-phosphonooxybutyrate <=> 3-Amino-2-oxopropyl phosphate. 2-Amino-3-oxo-4-phosphonooxybutyrate <=> 3-Amino-2-oxopropyl phosphate + CO2 (R07406, EC 1.1.1.262). Catalysed by 4-hydroxythreonine-4-phosphate dehydrogenase: pdxA.
Step 6: 3-Amino-2-oxopropyl phosphate <=> Pyridoxine phosphate. 3-Amino-2-oxopropyl phosphate + 1-Deoxy-D-xylulose 5-phosphate <=> Pyridoxine phosphate + Orthophosphate + 2 H2O (R05838, EC 2.6.99.2). Catalysed by pyridoxine 5-phosphate synthase: pdxJ (AsACE_CH01895).
Step 7: Pyridoxine phosphate <=> Pyridoxal phosphate. Pyridoxine phosphate + Oxygen <=> Hydrogen peroxide + Pyridoxal phosphate (R00278, EC 1.4.3.5). Catalysed by pyridoxamine 5'-phosphate oxidase: pdxH (AsACE_CH00146).

Trans-cinnamate degradation, trans-cinnamate => acetyl-CoA (module M00545, partly present):
Step 1: trans-Cinnamate <=> cis-3-(3-Carboxyethenyl)-3,5-cyclohexadiene-1,2-diol. trans-Cinnamate + Oxygen + NADH + H+ <=> cis-3-(3-Carboxyethenyl)-3,5-cyclohexadiene-1,2-diol + NAD+ (R06783, EC 1.14.12.19). Catalysed by 3-phenylpropionate/trans-cinnamate dioxygenase ferredoxin reductase component: hcaD (AsACE_CH00363); 3-phenylpropionate/trans-cinnamate dioxygenase subunit alpha: hcaE (AsACE_CH00358); 3-phenylpropionate/trans-cinnamate dioxygenase subunit beta: hcaF (AsACE_CH00359); 3-phenylpropionate/trans-cinnamate dioxygenase ferredoxin component: hcaC (AsACE_CH00360).
Step 2: cis-3-(3-Carboxyethenyl)-3,5-cyclohexadiene-1,2-diol <=> trans-2,3-Dihydroxycinnamate. cis-3-(3-Carboxyethenyl)-3,5-cyclohexadiene-1,2-diol + NAD+ <=> trans-2,3-Dihydroxycinnamate + NADH + H+ (R06785, EC 1.3.1.87). Catalysed by 2,3-dihydroxy-2,3-dihydrophenylpropionate dehydrogenase: hcaB (AsACE_CH00361).
Step 3: From the substrate of step 1: trans-Cinnamate <=> trans-3-Hydroxycinnamate. Reaction R06781.
Step 4: trans-3-Hydroxycinnamate <=> trans-2,3-Dihydroxycinnamate. Reaction R06787.
Step 5: trans-2,3-Dihydroxycinnamate <=> 2-Hydroxy-6-ketononatrienedioate. trans-2,3-Dihydroxycinnamate + Oxygen <=> 2-Hydroxy-6-ketononatrienedioate (R06788, EC 1.13.11.16). Catalysed by 2,3-dihydroxyphenylpropionate 1,2-dioxygenase: mhpB (AsACE_CH00362).
Step 6: 2-Hydroxy-6-ketononatrienedioate <=> 2-Hydroxy-2,4-pentadienoate. Reaction R06789.
Step 7: 2-Hydroxy-2,4-pentadienoate <=> 4-Hydroxy-2-oxopentanoate. 2-Hydroxy-2,4-pentadienoate + H2O <=> 4-Hydroxy-2-oxopentanoate (R02601, EC 4.2.1.80). Catalysed by 2-keto-4-pentenoate hydratase: mhpD (AsACE_CH00350).
Step 8: 4-Hydroxy-2-oxopentanoate <=> Acetaldehyde. Acetaldehyde + Pyruvate <=> 4-Hydroxy-2-oxopentanoate (R00750, EC 4.1.3.39). Catalysed by 4-hydroxy-2-oxovalerate/4-hydroxy-2-oxohexanoate aldolase: nahM (AsACE_CH00352).
Step 9: Acetaldehyde <=> Acetyl-CoA. Reaction R00228.

NAD biosynthesis, aspartate => quinolinate => NAD (module M00115, partly present):
Step 1: L-Aspartate <=> Iminoaspartate. L-Aspartate + Oxygen <=> Iminoaspartate + Hydrogen peroxide (R00481, EC 1.4.3.16). Catalysed by L-aspartate oxidase: nadB (AsACE_CH01905).
Step 2: Iminoaspartate <=> Quinolinate. Quinolinate + 2 H2O + Orthophosphate <=> Iminoaspartate + Glycerone phosphate (R04292, EC 2.5.1.72). Catalysed by quinolinate synthase: nadA (AsACE_CH02284).
Step 3: Quinolinate <=> Nicotinate D-ribonucleotide. Nicotinate D-ribonucleotide + Diphosphate + CO2 <=> Quinolinate + 5-Phospho-alpha-D-ribose 1-diphosphate (R03348, EC 2.4.2.19). Catalysed by nicotinate-nucleotide pyrophosphorylase (carboxylating): nadC (AsACE_CH00052).
Step 4: Nicotinate D-ribonucleotide <=> Deamino-NAD+. Reaction R03005.
Step 5: Deamino-NAD+ <=> NAD+. ATP + Deamino-NAD+ + L-Glutamine + H2O <=> AMP + Diphosphate + NAD+ + L-Glutamate (R00257, EC 6.3.5.1). Catalysed by NAD+ synthase (glutamine-hydrolysing): nadE (AsACE_CH00813).

Pantothenate biosynthesis, valine/L-aspartate => pantothenate (module M00119, partly present):
Step 1: L-Valine <=> 3-Methyl-2-oxobutanoic acid. Reaction R01214 (ilvE), as in step 5 of module M00019.
Step 2: 3-Methyl-2-oxobutanoic acid <=> 2-Dehydropantoate. 5,10-Methylenetetrahydrofolate + 3-Methyl-2-oxobutanoic acid + H2O <=> Tetrahydrofolate + 2-Dehydropantoate (R01226, EC 2.1.2.11). Catalysed by 3-methyl-2-oxobutanoate hydroxymethyltransferase: panB (AsACE_CH00530).
Step 3: 2-Dehydropantoate <=> (R)-Pantoate. Reaction R02472.
Step 4: New starting compound: L-Aspartate <=> beta-Alanine. L-Aspartate <=> beta-Alanine + CO2 (R00489, EC 4.1.1.11). Catalysed by aspartate 1-decarboxylase: panD (AsACE_CH02066).
Step 5: (R)-Pantoate + beta-Alanine <=> Pantothenate. ATP + (R)-Pantoate + beta-Alanine <=> AMP + Diphosphate + Pantothenate (R02473, EC 6.3.2.1). Catalysed by pantoate--beta-alanine ligase: panC (AsACE_CH00531).

Molybdenum cofactor biosynthesis, GTP => molybdenum cofactor (module M00880, partly present):
Step 1: GTP <=> (8S)-3',8-Cyclo-7,8-dihydroguanosine 5'-triphosphate. GTP + S-Adenosyl-L-methionine + Reduced acceptor <=> (8S)-3',8-Cyclo-7,8-dihydroguanosine 5'-triphosphate + 5'-Deoxyadenosine + L-Methionine + Acceptor (R09394, EC 4.1.99.22). Catalysed by GTP 3',8-cyclase: moaA (AsACE_CH01413).
Step 2: (8S)-3',8-Cyclo-7,8-dihydroguanosine 5'-triphosphate <=> Precursor Z. (8S)-3',8-Cyclo-7,8-dihydroguanosine 5'-triphosphate + H2O <=> Precursor Z + Diphosphate (R11372, EC 4.6.1.17). Catalysed by cyclic pyranopterin monophosphate synthase: moaCB (AsACE_CH01410).
Step 3: Precursor Z <=> Molybdopterin. Precursor Z + 2 Thiocarboxy-[sulfur-carrier protein] <=> Molybdopterin + 2 Sulfur-carrier protein (R09395, EC 2.8.1.12). Catalysed by molybdopterin synthase catalytic subunit: moaE (AsACE_CH01411).
Step 4: Molybdopterin <=> Adenylated molybdopterin. Reaction R09726.
Step 5: Adenylated molybdopterin <=> Molybdoenzyme molybdenum cofactor. Adenylated molybdopterin + Molybdate <=> Molybdoenzyme molybdenum cofactor + AMP + H2O (R09735, EC 2.10.1.1). Catalysed by molybdopterin molybdotransferase: moeA (AsACE_CH01409).

Pyrimidine degradation, uracil => 3-hydroxypropanoate (module M00939, partly present):
Step 1: Uracil <=> (Z)-3-Ureidoacrylate peracid. Uracil + Reduced FMN + Oxygen <=> (Z)-3-Ureidoacrylate peracid + FMN (R09936, EC 1.14.99.46). Catalysed by pyrimidine oxygenase: rutA (AsACE_CH00966); flavin reductase: rutF-1 (AsACE_CH00969), AsACE_CH01367, rutF-2 (AsACE_p100096).
Step 2: (Z)-3-Ureidoacrylate peracid <=> (Z)-3-Peroxyaminoacrylate. (Z)-3-Ureidoacrylate peracid + H2O <=> (Z)-3-Peroxyaminoacrylate + Carbamate (R09947, EC 3.5.1.110). Catalysed by ureidoacrylate peracid hydrolase: rutB (AsACE_CH00967).
Step 3: (Z)-3-Peroxyaminoacrylate <=> Aminoacrylate (R09982). Catalysed by aminoacrylate peracid reductase: rutC (AsACE_CH00968).
Step 4: Aminoacrylate <=> 3-Oxopropanoate. Aminoacrylate + H2O <=> 3-Oxopropanoate + Ammonia (R09983, EC 3.5.1.-). Catalysed by aminoacrylate hydrolase: rutD (AsACE_CH00965).
Step 5: 3-Oxopropanoate <=> 3-Hydroxypropanoate. Reaction R09289.

Guanine ribonucleotide biosynthesis, IMP => GDP,GTP (module M00050, partly present):
Step 1: IMP <=> Xanthosine 5'-phosphate. IMP + NAD+ + H2O <=> Xanthosine 5'-phosphate + NADH + H+ (R01130, EC 1.1.1.205). Catalysed by IMP dehydrogenase: guaB (AsACE_CH00144).
Step 2: Xanthosine 5'-phosphate <=> GMP. Reaction R01230 or R01231.
Step 3: GMP <=> GDP. ATP + GMP <=> ADP + GDP (R00332, EC 2.7.4.8). Catalysed by guanylate kinase: gmk (AsACE_CH02580).
Step 4: GDP <=> GTP. ATP + GDP <=> ADP + GTP (R00330, EC 2.7.4.6). Catalysed by nucleoside-diphosphate kinase: ndk.

C1-unit interconversion, prokaryotes (module M00140, partly present):
Step 1: Tetrahydrofolate <=> 5,10-Methylenetetrahydrofolate. 5,10-Methylenetetrahydrofolate + Glycine + H2O <=> Tetrahydrofolate + L-Serine (R00945, EC 2.1.2.1). Catalysed by glycine hydroxymethyltransferase: glyA (AsACE_CH01854).
Step 2: 5,10-Methylenetetrahydrofolate <=> 5,10-Methenyltetrahydrofolate. 5,10-Methylenetetrahydrofolate + NADP+ <=> 5,10-Methenyltetrahydrofolate + NADPH (R01220, EC 1.5.1.5). Catalysed by methylenetetrahydrofolate dehydrogenase (NADP+) / methenyltetrahydrofolate cyclohydrolase: folD (AsACE_CH00843).
Step 3: 5,10-Methenyltetrahydrofolate <=> 10-Formyltetrahydrofolate. 5,10-Methenyltetrahydrofolate + H2O <=> 10-Formyltetrahydrofolate + H+ (R01655, EC 3.5.4.9). Catalysed by methylenetetrahydrofolate dehydrogenase (NADP+) / methenyltetrahydrofolate cyclohydrolase: folD.
Step 4: 10-Formyltetrahydrofolate <=> Tetrahydrofolate. Reaction R00943.

Tyrosine degradation, tyrosine => homogentisate (module M00044, partly present):
Step 1: L-Tyrosine <=> 3-(4-Hydroxyphenyl)pyruvate. L-Tyrosine + 2-Oxoglutarate <=> 3-(4-Hydroxyphenyl)pyruvate + L-Glutamate (R00734, EC 2.6.1.1, 2.6.1.57, 2.6.1.9). Catalysed by aspartate aminotransferase: aatA; histidinol-phosphate aminotransferase: hisC-1, hisC-2; aromatic-amino-acid transaminase: tyrB.
Step 2: 3-(4-Hydroxyphenyl)pyruvate <=> Homogentisate. Reaction R02521.
Step 3: Homogentisate <=> 4-Maleylacetoacetate. Reaction R02519.
Step 4: 4-Maleylacetoacetate <=> 4-Fumarylacetoacetate (R03181, EC 5.2.1.2). Catalysed by maleylacetoacetate isomerase: maiA (AsACE_CH00720).
Step 5: 4-Fumarylacetoacetate <=> Acetoacetate + Fumarate. Acetoacetate + Fumarate <=> 4-Fumarylacetoacetate + H2O (R01364, EC 3.7.1.2). Catalysed by fumarylacetoacetase: AsACE_CH00721.

Isoleucine biosynthesis, pyruvate => 2-oxobutanoate (module M00535, partly present):
Step 1: Pyruvate <=> (R)-2-Methylmalate. Reaction R07399.
Step 2: (R)-2-Methylmalate <=> 2-Methylmaleate. (R)-2-Methylmalate <=> 2-Methylmaleate + H2O (R03896, EC 4.2.1.35). Catalysed by 3-isopropylmalate/(R)-2-methylmalate dehydratase large subunit: leuC; 3-isopropylmalate/(R)-2-methylmalate dehydratase small subunit: leuD.
Step 3: 2-Methylmaleate <=> D-erythro-3-Methylmalate. 2-Methylmaleate + H2O <=> D-erythro-3-Methylmalate (R03898, EC 4.2.1.35). Catalysed by 3-isopropylmalate/(R)-2-methylmalate dehydratase large subunit: leuC; 3-isopropylmalate/(R)-2-methylmalate dehydratase small subunit: leuD.
Step 4: D-erythro-3-Methylmalate <=> 2-Oxobutanoate. 2-Oxobutanoate + CO2 + NADH + H+ <=> D-erythro-3-Methylmalate + NAD+ (R00994, EC 1.1.1.85). Catalysed by 3-isopropylmalate dehydrogenase: leuB.

Purine degradation, xanthine => urea (module M00546, partly present):
Step 1: Xanthine <=> Urate. Reaction R02103 or R02107.
Step 2: Urate <=> 5-Hydroxyisourate. Urate + NADH + H+ + Oxygen <=> 5-Hydroxyisourate + NAD+ + H2O (R09514, EC 1.14.13.113). Catalysed by FAD-dependent urate hydroxylase: hpxO (AsACE_CH00104).
Step 3: 5-Hydroxyisourate <=> 5-Hydroxy-2-oxo-4-ureido-2,5-dihydro-1H-imidazole-5-carboxylate. Reaction R06601.
Step 4: 5-Hydroxy-2-oxo-4-ureido-2,5-dihydro-1H-imidazole-5-carboxylate <=> (S)-Allantoin. Reaction R06604.
Step 5: (S)-Allantoin <=> Allantoate. (S)-Allantoin + H2O <=> Allantoate (R02425, EC 3.5.2.5). Catalysed by allantoinase: AsACE_CH00110.
Step 6: Allantoate <=> Urea. Allantoate + H2O <=> (S)-Ureidoglycolate + Urea (R02422, EC 3.5.3.4). Catalysed by allantoicase: alc (AsACE_CH00103).

Assimilatory nitrate reduction, nitrate => ammonia (module M00531, partly present):
Step 1: Nitrate <=> Nitrite. Nitrite + Acceptor + H2O <=> Nitrate + Reduced acceptor (R00798, EC 1.7.99.-). Catalysed by assimilatory nitrate reductase catalytic subunit: nasA (AsACE_CH01415).
Step 2: Nitrite <=> Ammonia. Ammonia + 3 NAD+ + 2 H2O <=> Nitrite + 3 NADH + 3 H+ (R00787, EC 1.7.1.15, 1.7.1.4). Catalysed by nitrite reductase (NADH) large subunit: nirB (AsACE_CH01417); nitrite reductase [NAD(P)H] large subunit: nirD (AsACE_CH01416). Alternatively: Ammonia + 3 NADP+ + 2 H2O <=> Nitrite + 3 NADPH + 3 H+ (R00789, EC 1.7.1.4). Catalysed by nitrite reductase [NAD(P)H] large subunit: nirD.

Fatty acid biosynthesis, initiation (module M00082, partly present):
Step 1: Acetyl-CoA <=> Malonyl-CoA. ATP + Acetyl-CoA + HCO3- <=> ADP + Orthophosphate + Malonyl-CoA (R00742, EC 6.4.1.2). Catalysed by acetyl-CoA carboxylase, biotin carboxylase subunit: accC (AsACE_CH01306); acetyl-CoA carboxylase carboxyl transferase subunit alpha: accA (AsACE_CH00580); acetyl-CoA carboxylase carboxyl transferase subunit beta: accD (AsACE_CH02292); acetyl-CoA carboxylase biotin carboxyl carrier protein: accB (AsACE_CH01307).
Step 2: Malonyl-CoA <=> Malonyl-[acyl-carrier protein]. Malonyl-CoA + Acyl-carrier protein <=> CoA + Malonyl-[acyl-carrier protein] (R01626, EC 2.3.1.39). Catalysed by [acyl-carrier-protein] S-malonyltransferase: fabD (AsACE_CH00656).
Step 3: From the substrate of step 1: Acetyl-CoA <=> Acetyl-[acyl-carrier protein]. Reaction R01624.
Step 4: Acetyl-[acyl-carrier protein] + Malonyl-[acyl-carrier protein] <=> Acetoacetyl-[acp]. Reaction R04355 (fabB), as in step 1 of module M00083.

Guanine ribonucleotide degradation, GMP => Urate (module M00959, partly present):
Step 1: GMP <=> Guanosine. GMP + H2O <=> Guanosine + Orthophosphate (R01227, EC 3.1.3.5). Catalysed by 5'/3'-nucleotidase: surE (AsACE_CH01017).
Step 2: Guanosine <=> Guanine. Guanosine + Orthophosphate <=> Guanine + alpha-D-Ribose 1-phosphate (R02147, EC 2.4.2.1). Catalysed by purine/pyrimidine-nucleoside phosphorylase: AsACE_CH02648, AsACE_CH02746.
Step 3: Guanine <=> Xanthine. Guanine + H2O <=> Xanthine + Ammonia (R01676, EC 3.5.4.3). Catalysed by guanine deaminase: guaD (AsACE_CH02877).
Step 4: Xanthine <=> Urate. Reaction R02103 or R02107.

Thiamine biosynthesis, archaea, AIR (+ NAD+) => TMP/TPP (module M00896, partly present):
Step 1: Glycine + NAD+ <=> ADP-5-ethyl-4-methylthiazole-2-carboxylate. Reaction R12026.
Step 2: ADP-5-ethyl-4-methylthiazole-2-carboxylate <=> 2-(2-Carboxy-4-methylthiazol-5-yl)ethyl phosphate. Reaction R10711.
Step 3: New starting compound: Aminoimidazole ribotide <=> 4-Amino-2-methyl-5-(phosphooxymethyl)pyrimidine. Aminoimidazole ribotide + S-Adenosyl-L-methionine <=> 4-Amino-2-methyl-5-(phosphooxymethyl)pyrimidine + 5'-Deoxyadenosine + L-Methionine + Formate + CO (R03472, EC 4.1.99.17). Catalysed by phosphomethylpyrimidine synthase: thiC (AsACE_CH02658).
Step 4: 4-Amino-2-methyl-5-(phosphooxymethyl)pyrimidine <=> 4-Amino-5-hydroxymethyl-2-methylpyrimidine diphosphate. Reaction R04509.
Step 5: 4-Amino-5-hydroxymethyl-2-methylpyrimidine diphosphate + 2-(2-Carboxy-4-methylthiazol-5-yl)ethyl phosphate <=> Thiamin monophosphate. 4-Amino-5-hydroxymethyl-2-methylpyrimidine diphosphate + 2-(2-Carboxy-4-methylthiazol-5-yl)ethyl phosphate <=> Thiamin monophosphate + Diphosphate + CO2 (R10712, EC 2.5.1.3). Catalysed by thiamine-phosphate pyrophosphorylase: thiE.
Step 6: Thiamin monophosphate <=> Thiamin diphosphate. ATP + Thiamin monophosphate <=> ADP + Thiamin diphosphate (R00617, EC 2.7.4.16). Catalysed by thiamine-monophosphate kinase: thiL (AsACE_CH02782).

Methionine degradation (module M00035, partly present):
Step 1: L-Methionine <=> S-Adenosyl-L-methionine. Orthophosphate + Diphosphate + S-Adenosyl-L-methionine <=> ATP + L-Methionine + H2O (R00177, EC 2.5.1.6). Catalysed by S-adenosylmethionine synthetase: metK (AsACE_CH01145).
Step 2: S-Adenosyl-L-methionine <=> S-Adenosyl-L-homocysteine. Reaction R04858.
Step 3: S-Adenosyl-L-homocysteine <=> L-Homocysteine. S-Adenosyl-L-homocysteine + H2O <=> Adenosine + L-Homocysteine (R00192, EC 3.13.2.1). Catalysed by adenosylhomocysteinase: ahcY (AsACE_CH01998).
Step 4: L-Serine + L-Homocysteine <=> L-Cystathionine. Reaction R01290.

Acylglycerol degradation (module M00098, partly present):
Step 1: Triacylglycerol <=> 1,2-Diacyl-sn-glycerol. Triacylglycerol + H2O <=> 1,2-Diacyl-sn-glycerol + Fatty acid (R02250, EC 3.1.1.3). Catalysed by triacylglycerol lipase: AsACE_CH02565.
Step 2: 1,2-Diacyl-sn-glycerol <=> 1-Acylglycerol. 1,2-Diacyl-sn-glycerol + H2O <=> 1-Acylglycerol + Fatty acid (R02687, EC 3.1.1.3). Catalysed by triacylglycerol lipase: AsACE_CH02565.
Step 3: 1-Acylglycerol <=> Glycerol. Reaction R01351.

UDP-Glc biosynthesis, Glc => UDP-Glc (module M00549, partly present):
Step 1: alpha-D-Glucose <=> alpha-D-Glucose 6-phosphate. Reaction R01786 or R02189.
Step 2: alpha-D-Glucose 6-phosphate <=> D-Glucose 1-phosphate. D-Glucose 1-phosphate <=> alpha-D-Glucose 6-phosphate (R00959, EC 5.4.2.2). Catalysed by phosphomannomutase / phosphoglucomutase: AsACE_CH00687.
Step 3: D-Glucose 1-phosphate <=> UDP-glucose. UTP + D-Glucose 1-phosphate <=> Diphosphate + UDP-glucose (R00289, EC 2.7.7.9). Catalysed by UTP--glucose-1-phosphate uridylyltransferase: galU (AsACE_CH02790).

Further reactions:
- 3-Hydroxypropionyl-CoA <=> Propenoyl-CoA. 3-Hydroxypropionyl-CoA <=> Propenoyl-CoA + H2O (R03045, EC 4.2.1.17). Catalysed by 3-hydroxyacyl-CoA dehydrogenase / enoyl-CoA hydratase / 3-hydroxybutyryl-CoA epimerase: fadJ; 3-hydroxyacyl-CoA dehydrogenase / enoyl-CoA hydratase / 3-hydroxybutyryl-CoA epimerase / enoyl-CoA isomerase: fadB.
- Propenoyl-CoA <=> Propanoyl-CoA. Propanoyl-CoA + NADP+ <=> Propenoyl-CoA + NADPH + H+ (R00919, EC 1.3.1.-). Catalysed by acrylyl-CoA reductase (NADPH): acuI (AsACE_p100157).
- 2-Hydroxymuconate semialdehyde <=> 2-Hydroxy-2,4-pentadienoate. 2-Hydroxy-2,4-pentadienoate + Formate <=> 2-Hydroxymuconate semialdehyde + H2O (R02604, EC 3.7.1.9). Catalysed by 2-hydroxymuconate-semialdehyde hydrolase: AsACE_CH00356.
- 2-Hydroxy-5-methyl-cis,cis-muconic semialdehyde <=> 2-Hydroxy-cis-hex-2,4-dienoate. 2-Hydroxy-5-methyl-cis,cis-muconic semialdehyde + H2O <=> Formate + 2-Hydroxy-cis-hex-2,4-dienoate (R05865, EC 3.7.1.9). Catalysed by 2-hydroxymuconate-semialdehyde hydrolase: AsACE_CH00356.
- 4-Hydroxy-2-oxohexanoic acid <=> Pyruvate + Propanal. Propanal + Pyruvate <=> 4-Hydroxy-2-oxohexanoic acid (R05298, EC 4.1.3.43). Catalysed by 4-hydroxy-2-oxovalerate/4-hydroxy-2-oxohexanoate aldolase: nahM.
- 3-Oxo-OPC8-CoA <=> OPC6-CoA. OPC6-CoA + Acetyl-CoA <=> CoA + 3-Oxo-OPC8-CoA (R07891, EC 2.3.1.16). Catalysed by acetyl-CoA acyltransferase: fadA-1.
- 3-Oxo-OPC6-CoA <=> OPC4-CoA. OPC4-CoA + Acetyl-CoA <=> CoA + 3-Oxo-OPC6-CoA (R07895, EC 2.3.1.16). Catalysed by acetyl-CoA acyltransferase: fadA-1.
- 3-Oxo-OPC4-CoA <=> (+)-7-Isojasmonic acid CoA. (+)-7-Isojasmonic acid CoA + Acetyl-CoA <=> CoA + 3-Oxo-OPC4-CoA (R07899, EC 2.3.1.16). Catalysed by acetyl-CoA acyltransferase: fadA-1.
- 2-Oxoglutarate <=> L-Glutamate. L-Glutamate + NADP+ + H2O <=> 2-Oxoglutarate + Ammonia + NADPH + H+ (R00248, EC 1.4.1.13, 1.4.1.4). Catalysed by glutamate dehydrogenase (NADP+): gdhA (AsACE_CH00866); glutamate synthase (NADPH) large chain: gltB (AsACE_CH02594); glutamate synthase (NADPH) small chain: gltD (AsACE_CH02593).
- 5'-Methylthioadenosine <=> 5-Methylthio-D-ribose. 5'-Methylthioadenosine + H2O <=> Adenine + 5-Methylthio-D-ribose (R01401, EC 3.2.2.9). Catalysed by adenosylhomocysteine nucleosidase: AsACE_CH00034.
- 4-Methylthio-2-oxobutanoic acid <=> L-Methionine. 4-Methylthio-2-oxobutanoic acid + L-Glutamate <=> L-Methionine + 2-Oxoglutarate (R07396, EC 2.6.1.57). Catalysed by aromatic-amino-acid transaminase: tyrB.
- 5-Oxopentanoate <=> Glutarate. 5-Oxopentanoate + NAD+ + H2O <=> Glutarate + NADH + H+ (R02401, EC 1.2.1.20). Catalysed by succinate-semialdehyde dehydrogenase / glutarate-semialdehyde dehydrogenase: AsACE_CH02731.
- Glutaryl-CoA <=> Crotonoyl-CoA. Glutaryl-CoA + Electron-transferring flavoprotein <=> Crotonoyl-CoA + Reduced electron-transferring flavoprotein + CO2 (R02488, EC 1.3.8.6). Catalysed by glutaryl-CoA dehydrogenase: gcdH-1 (AsACE_CH01453), gcdH-2 (AsACE_CH02009).
- Hydroxypyruvate <=> D-Glycerate. D-Glycerate + NAD+ <=> Hydroxypyruvate + NADH + H+ (R01388, EC 1.1.1.81). Catalysed by glyoxylate/hydroxypyruvate/2-ketogluconate reductase: ghrB (AsACE_CH01079); glyoxylate/hydroxypyruvate reductase: ghrA (AsACE_CH01441).
- D-Glycerate <=> 2-Phospho-D-glycerate. D-Glycerate + ATP <=> 2-Phospho-D-glycerate + ADP (R08572, EC 2.7.1.165). Catalysed by glycerate 2-kinase: glxK (AsACE_CH00398).
- 2-Phosphoglycolate <=> Glycolate. 2-Phosphoglycolate + H2O <=> Glycolate + Orthophosphate (R01334, EC 3.1.3.18). Catalysed by phosphoglycolate phosphatase: gph-2 (AsACE_CH00237).
- Hydroxypyruvate <=> D-Glycerate. D-Glycerate + NADP+ <=> Hydroxypyruvate + NADPH + H+ (R01392, EC 1.1.1.79, 1.1.1.81). Catalysed by glyoxylate/hydroxypyruvate/2-ketogluconate reductase: ghrB; glyoxylate/hydroxypyruvate reductase: ghrA.
- Glycine <=> Ammonia. Glycine + Tetrahydrofolate + NAD+ <=> 5,10-Methylenetetrahydrofolate + Ammonia + CO2 + NADH + H+ (R01221, EC 1.4.1.27). Catalysed by dihydrolipoyl dehydrogenase: AsACE_CH00822; glycine cleavage system H protein: gcvH (AsACE_CH01509).
- Uridine <=> alpha-D-Ribose 1-phosphate. Uridine + Orthophosphate <=> Uracil + alpha-D-Ribose 1-phosphate (R01876, EC 2.4.2.2). Catalysed by purine/pyrimidine-nucleoside phosphorylase: AsACE_CH02648, AsACE_CH02746.
- 1-Deoxy-D-xylulose 5-phosphate + Iminoglycine + Thiocarboxy-[sulfur-carrier protein] <=> 2-[(2R,5Z)-2-Carboxy-4-methylthiazol-5(2H)-ylidene]ethyl phosphate. 1-Deoxy-D-xylulose 5-phosphate + Iminoglycine + Thiocarboxy-[sulfur-carrier protein] <=> 2-[(2R,5Z)-2-Carboxy-4-methylthiazol-5(2H)-ylidene]ethyl phosphate + Sulfur-carrier protein + 2 H2O (R10247, EC 2.8.1.10). Catalysed by thiazole synthase: thiG (AsACE_CH01061).
- Demethylmenaquinol <=> Menaquinol. Demethylmenaquinol + S-Adenosyl-L-methionine <=> Menaquinol + S-Adenosyl-L-homocysteine (R09736, EC 2.1.1.163). Catalysed by demethylmenaquinone methyltransferase / 2-methoxy-6-polyprenyl-1,4-benzoquinol methylase: AsACE_CH00278.
- Cob(II)yrinate a,c diamide <=> Adenosyl cobyrinate a,c diamide. 2 ATP + 2 Cob(II)yrinate a,c diamide + [Reduced NADPH---hemoprotein reductase] <=> 2 Triphosphate + 2 Adenosyl cobyrinate a,c diamide + [Oxidized NADPH---hemoprotein reductase] (R12184, EC 2.5.1.17). Catalysed by cob(I)alamin adenosyltransferase: AsACE_CH02301.
- 5-Carboxy-2-pentenoyl-CoA <=> (3S)-3-Hydroxyadipyl-CoA. 5-Carboxy-2-pentenoyl-CoA + H2O <=> (3S)-3-Hydroxyadipyl-CoA (R06942, EC 4.2.1.17). Catalysed by 3-hydroxyacyl-CoA dehydrogenase / enoyl-CoA hydratase / 3-hydroxybutyryl-CoA epimerase: fadJ; 3-hydroxyacyl-CoA dehydrogenase / enoyl-CoA hydratase / 3-hydroxybutyryl-CoA epimerase / enoyl-CoA isomerase: fadB.
- (3S)-3-Hydroxyadipyl-CoA <=> 3-Oxoadipyl-CoA. (3S)-3-Hydroxyadipyl-CoA + NAD+ <=> 3-Oxoadipyl-CoA + NADH + H+ (R06941, EC 1.1.1.157, 1.1.1.35). Catalysed by 3-hydroxybutyryl-CoA dehydrogenase: AsACE_CH01445; 3-hydroxyacyl-CoA dehydrogenase / enoyl-CoA hydratase / 3-hydroxybutyryl-CoA epimerase: fadJ; 3-hydroxyacyl-CoA dehydrogenase / enoyl-CoA hydratase / 3-hydroxybutyryl-CoA epimerase / enoyl-CoA isomerase: fadB.
- 3-Oxoadipyl-CoA <=> Succinyl-CoA. Succinyl-CoA + Acetyl-CoA <=> CoA + 3-Oxoadipyl-CoA (R00829, EC 2.3.1.16). Catalysed by acetyl-CoA acyltransferase: fadA-1.
- Coproporphyrin III <=> Fe-coproporphyrin III. Fe-coproporphyrin III + 2 H+ <=> Coproporphyrin III + Fe2+ (R11329, EC 4.99.1.9). Catalysed by protoporphyrin/coproporphyrin ferrochelatase: hemH.
- L-Leucine <=> 4-Methyl-2-oxopentanoate. L-Leucine + 2-Oxoglutarate <=> 4-Methyl-2-oxopentanoate + L-Glutamate (R01090, EC 2.6.1.42). Catalysed by branched-chain amino acid aminotransferase: ilvE.
- 3-Methylbutanoyl-CoA <=> 3-Methylcrotonyl-CoA. 3-Methylbutanoyl-CoA + FAD <=> 3-Methylcrotonyl-CoA + FADH2 (R04095, EC 1.3.8.7). Catalysed by acyl-CoA dehydrogenase: AsACE_CH01550.
- Oxaloacetate <=> L-Aspartate. L-Aspartate + 2-Oxoglutarate <=> Oxaloacetate + L-Glutamate (R00355, EC 2.6.1.1). Catalysed by aspartate aminotransferase: aatA.
- Anthraniloyl-CoA <=> 2-Methylquinolin-4-ol. Anthraniloyl-CoA + 2 Malonyl-CoA <=> 2-Methylquinolin-4-ol + 3 CO2 + 3 CoA (R12049, EC 2.3.1.-). Catalysed by acyl carrier protein: acpP (AsACE_CH00658).
- Indoleglycerol phosphate <=> Indole. Indoleglycerol phosphate <=> Indole + D-Glyceraldehyde 3-phosphate (R02340, EC 4.2.1.20). Catalysed by tryptophan synthase alpha chain: trpA-1, trpA-2; tryptophan synthase beta chain: trpB-1, trpB-2, trpB-3.
- Acetate <=> Acetyl-CoA. ATP + Acetate + CoA <=> AMP + Diphosphate + Acetyl-CoA (R00235, EC 6.2.1.1). Catalysed by acetyl-CoA synthetase: acsA (AsACE_CH00157).
- IMP <=> Inosine. IMP + H2O <=> Inosine + Orthophosphate (R01126, EC 3.1.3.5). Catalysed by 5'/3'-nucleotidase: surE.
- AMP <=> Adenosine. AMP + H2O <=> Adenosine + Orthophosphate (R00183, EC 3.1.3.5). Catalysed by 5'/3'-nucleotidase: surE.
- Inosine <=> Hypoxanthine. Inosine + Orthophosphate <=> Hypoxanthine + alpha-D-Ribose 1-phosphate (R01863, EC 2.4.2.1). Catalysed by purine/pyrimidine-nucleoside phosphorylase: AsACE_CH02648, AsACE_CH02746.
- Thiamin monophosphate <=> Thiamine. Thiamin monophosphate + H2O <=> Thiamine + Orthophosphate (R02135, EC 3.1.3.100). Catalysed by ribosome biogenesis GTPase / thiamine phosphate phosphatase: rsgA (AsACE_CH00494).
- 2-trans,6-trans-Farnesal <=> Farnesoic acid. 2-trans,6-trans-Farnesal + NAD+ + H2O <=> Farnesoic acid + NADH + H+ (R08146, EC 1.2.1.3). Catalysed by aldehyde dehydrogenase (NAD+): AsACE_CH01698.
- L-Threonine <=> 2-Oxobutanoate. L-Threonine <=> 2-Oxobutanoate + Ammonia (R00996, EC 4.3.1.19). Catalysed by threonine dehydratase: ilvA (AsACE_CH01274).
- S-Adenosyl-L-homocysteine <=> S-Ribosyl-L-homocysteine. S-Adenosyl-L-homocysteine + H2O <=> S-Ribosyl-L-homocysteine + Adenine (R00194, EC 3.2.2.9). Catalysed by adenosylhomocysteine nucleosidase: AsACE_CH00034.
- 7,8-Dihydroneopterin 3'-triphosphate <=> 6-Pyruvoyltetrahydropterin. 7,8-Dihydroneopterin 3'-triphosphate <=> 6-Pyruvoyltetrahydropterin + Triphosphate (R04286, EC 4.2.3.12). Catalysed by 6-pyruvoyltetrahydropterin/6-carboxytetrahydropterin synthase: queD.
- Ammonia <=> L-Glutamine. ATP + L-Glutamate + Ammonia <=> ADP + Orthophosphate + L-Glutamine (R00253, EC 6.3.1.2). Catalysed by glutamine synthetase: glnA (AsACE_CH00950).
- (2R)-3-Sulfolactate <=> 3-Sulfopyruvate. (2R)-3-Sulfolactate + NAD+ <=> 3-Sulfopyruvate + NADH + H+ (R07136, EC 1.1.1.37). Catalysed by malate dehydrogenase: mdh.
- L-Aspartate 4-semialdehyde <=> L-2,4-Diaminobutanoate. L-Glutamate + L-Aspartate 4-semialdehyde <=> 2-Oxoglutarate + L-2,4-Diaminobutanoate (R06977, EC 2.6.1.76). Catalysed by diaminobutyrate-2-oxoglutarate transaminase: dat (AsACE_CH00994).
- 1-Dephospho-KDO2-lipid A <=> 1-PEtN-KDO2-lipid A. Phosphatidylethanolamine + 1-Dephospho-KDO2-lipid A <=> Diacylglycerol + 1-PEtN-KDO2-lipid A (R12202, EC 2.7.8.43). Catalysed by lipid A ethanolaminephosphotransferase: eptA (AsACE_CH01364).
- L-Serine <=> Pyruvate. L-Serine <=> Pyruvate + Ammonia (R00220, EC 4.3.1.19). Catalysed by threonine dehydratase: ilvA.
- 3-Aminopropanal <=> beta-Alanine. 3-Aminopropanal + NAD+ + H2O <=> beta-Alanine + NADH + H+ (R00904, EC 1.2.1.3). Catalysed by aldehyde dehydrogenase (NAD+): AsACE_CH01698.
